Steroid metabolism in Homo sapiens
Subsystem of blankName (saracardoso/Metabolic_Models), a genome-scale metabolic model of Homo sapiens. It holds 73 reactions and 92 genes.

1. MAR01644, EC 4.2.1.107
   3alpha,7alpha,12alpha-trihydroxy-5beta-cholest-24-enoyl-CoA + H2O => (24R,25R)3alpha,7alpha,12alpha,24-tetrahydroxy-5beta-cholestanoyl-CoA  (mitochondria)
   Genes: ACAA1 and EHHADH and HSD17B4
   Evidence: PMID 10709654

2. MAR01651, EC 1.1.1.35, 1.1.1.211
   (24R,25R)3alpha,7alpha,12alpha,24-tetrahydroxy-5beta-cholestanoyl-CoA + NAD+ <=> 3alpha,7alpha,12alpha-trihydroxy-5beta-24-oxocholestanoyl-CoA + H+ + NADH  (mitochondria)
   Genes: HSD17B10 and HADHA and HADH
   Evidence: PMID 10709654

3. MAR01920, EC 3.1.6.2
   cholesterol-sulfate + H2O => cholesterol + H+ + sulfate  (cytosol)
   Genes: STS
   Evidence: PMID 1606923, 10049998

4. MAR01924
   cholesterol + STAR => cholesterol-STAR  (cytosol)
   Genes: STARD7 or STARD8 or STARD13 or STAR or STARD9 or STARD4 or STARD5 or STARD6 or STARD10
   Evidence: PMID 15897605 Closed in the default model.

5. MAR01926
   cholesterol-STAR => cholesterol + STAR  (mitochondria)
   Evidence: PMID 16973755 Closed in the default model.

6. MAR01927, EC 1.14.13.-
   cholesterol + H+ + NADPH + O2 => 22beta-hydroxycholesterol + H2O + NADP+  (mitochondria)
   Genes: COQ6 or CYP2E1 or CYP4V2
   Evidence: PMID 9578606, 3024157 Closed in the default model.

7. MAR01928, EC 1.14.15.16
   22beta-hydroxycholesterol + H+ + NADPH + O2 => 20alpha,22beta dihydroxycholesterol + H2O + NADP+  (mitochondria)
   Genes: CYP11A1
   Evidence: PMID 3024157, 9578606 Closed in the default model.

8. MAR01929, EC 1.14.15.16
   20alpha,22beta dihydroxycholesterol + H+ + NADPH + O2 => 2 H2O + isocaproic-aldehyde + NADP+ + pregnenolone  (mitochondria)
   Genes: CYP11A1
   Evidence: PMID 9578606, 3024157 Closed in the default model.

9. MAR07935, EC 1.14.15.6
   cholesterol + H+ + NADPH + 2 O2 => 2 H2O + isocaproic-aldehyde + NADP+ + pregnenolone  (mitochondria)
   Genes: CYP11A1

10. Formation of 21-hydroxypregnenolone, EC 1.14.99.10
   H+ + NADPH + O2 + pregnenolone => 21-hydroxypregnenolone + H2O + NADP+  (cytosol)
   Genes: CYP21A2 Closed in the default model.

11. Formation of 11-deoxycorticosterone, EC 1.1.1.145, 5.3.3.1
   21-hydroxypregnenolone + NAD+ => 11-deoxycorticosterone + H+ + NADH  (cytosol)
   Genes: HSD3B1 or HSD3B2 Closed in the default model.

12. MAR01948, EC 1.14.99.10
   17alpha-hydroxypregnenolone + H+ + NADPH + O2 => 17alpha,21-dihydroxypregnenolone + H2O + NADP+  (cytosol)
   Genes: CYP21A2 Closed in the default model.

13. MAR01949, EC 1.1.1.145, 5.3.3.1
   17alpha,21-dihydroxypregnenolone + NAD+ => 11-deoxycortisol + H+ + NADH  (cytosol)
   Genes: HSD3B1 or HSD3B2 Closed in the default model.

14. MAR01990, EC 1.14.99.10
   cortisol + H2O + NADP+ => 21-deoxycortisol + H+ + NADPH + O2  (cytosol)
   Genes: CYP21A2 Closed in the default model.

15. MAR01991, EC 1.14.99.9
   21-deoxycortisol + H2O + NADP+ => 11beta-hydroxyprogesterone + H+ + NADPH + O2  (cytosol)
   Genes: CYP17A1 Closed in the default model.

16. MAR01992, EC 1.14.99.10
   11beta-hydroxyprogesterone + H+ + NADPH + O2 => corticosterone + H2O + NADP+  (cytosol)
   Genes: CYP21A2

17. MAR02003, EC 1.1.1.213
   3alpha-hydroxy-5alpha-pregnan-20-one + NADP+ <=> 5alpha-pregnane-3,20-dione + H+ + NADPH  (cytosol)
   Genes: AKR1C2 or AKR1C1 or AKR1C3 or AKR1C4

18. MAR02002, EC 1.3.1.30
   5alpha-pregnane-3,20-dione + NADP+ <=> H+ + NADPH + progesterone  (cytosol)
   Genes: SRD5A3 or SRD5A1 or SRD5A2

19. MAR01993, EC 1.14.15.4
   H+ + NADPH + O2 + progesterone => 11beta-hydroxyprogesterone + H2O + NADP+  (cytosol)
   Genes: CYP11B1 or CYP11B2

20. MAR02007, EC 1.14.99.10
   H+ + NADPH + O2 + progesterone => 11-deoxycorticosterone + H2O + NADP+  (cytosol)
   Genes: CYP21A2
   Evidence: PMID 3487786, 3038528

21. MAR07976
   H+ + NADPH + progesterone => 20alpha-hydroxy-4-pregnen-3-one + NADP+  (cytosol)
   Genes: AKR1C1

22. MAR10066
   20alpha-hydroxy-4-pregnen-3-one + NAD+ => H+ + NADH + progesterone  (cytosol)
   Genes: AKR1C1
   Evidence: PMID 11013348, 6935192, 10557352, 8172618 Closed in the default model.

23. MAR02004, EC 1.1.1.50
   5alpha-pregnane-3,20-dione + H+ + NADH <=> allopregnanolone + NAD+  (cytosol)
   Genes: AKR1C4
   Evidence: PMID 12416991

24. MAR02005, EC 1.14.99.10
   allopregnanolone + H+ + NADH + O2 => 21-hydroxyallopregnanolone + H2O + NAD+  (cytosol)
   Genes: CYP21A2
   Evidence: PMID 12376740

25. MAR02009, EC 1.14.15.4
   11-deoxycorticosterone + H+ + NADPH + O2 => corticosterone + H2O + NADP+  (mitochondria)
   Genes: CYP11B1 or CYP11B2
   Evidence: PMID 2592361, 1741400 Closed in the default model.

26. MAR02010, EC 1.14.15.5
   corticosterone + H+ + NADPH + O2 => 18-hydroxycorticosterone + H2O + NADP+  (mitochondria)
   Genes: CYP11B2
   Evidence: PMID 2592361, 2256920 Closed in the default model.

27. MAR02011, EC 1.14.15.5
   18-hydroxycorticosterone + H+ + NADPH + O2 => aldosterone + 2 H2O + NADP+  (mitochondria)
   Genes: CYP11B2
   Evidence: PMID 2592361, 2256920 Closed in the default model.

28. MAR04766, EC 2.4.1.17
   bilirubin + 2 UDP-glucuronate => bilirubin-bisglucuronoside + 2 UDP  (endoplasmic reticulum)
   Genes: UGT2B10 or UGT2A3 or UGT2B28 or UGT3A1 or UGT2B4 or UGT1A6 or UGT3A2 or UGT2B7 or UGT2A1 or UGT2B15 or UGT2B17 or UGT2B11 or UGT1A5 or UGT1A9 or UGT1A1 or UGT1A8 or UGT1A10 or UGT1A3 or UGT1A7 or UGT1A4
   Evidence: PMID 10575553, 12920162, 16399341 Closed in the default model.

29. MAR06795, EC 1.11.1.8
   2 3,5-diiodo-L-tyrosine + H2O2 => dehydroalanine + 2 H2O + thyroxine  (cytosol)
   Genes: TPO Closed in the default model.

30. MAR06796, EC 1.11.1.8
   3,5-diiodo-L-tyrosine + 3-iodo-L-tyrosine + H2O2 => dehydroalanine + 2 H2O + triiodothyronine  (cytosol)
   Genes: TPO

31. MAR07930, EC 5.3.3.1
   NAD+ + pregnenolone => H+ + NADH + progesterone  (cytosol)
   Genes: HSD3B1 or HSD3B2 Closed in the default model.

32. MAR07934, EC 1.14.15.5
   11-deoxycorticosterone + H+ + NADPH + 2 O2 => aldosterone + 2 H2O + NADP+  (mitochondria)
   Genes: CYP11B2

33. MAR07936, EC 1.14.99.9
   17alpha-hydroxypregnenolone + H+ + NADPH + 0.5 O2 => acetaldehyde + dehydroepiandrosterone + H2O + NADP+  (endoplasmic reticulum)
   Genes: CYP17A1 Closed in the default model.

34. MAR07954, EC 5.3.3.1
   dehydroepiandrosterone + NAD+ => 4-androstene-3,17-dione + H+ + NADH  (endoplasmic reticulum)
   Genes: HSD3B1 or HSD3B2 Closed in the default model.

35. MAR07940
   4-androstene-3,17-dione + NADPH + 2 O2 => estrone + formate + 2 H2O + NADP+  (endoplasmic reticulum)
   Genes: CYP3A43 or CYP2D6 or CYP3A5 or CYP2C18 or CYP2E1 or CYP2J2 or CYP19A1 or CYP1B1 or CYP2C9 or CYP2C8 or CYP1A1 or CYP1A2 or CYP4B1 or CYP2U1 or CYP3A4 or CYP3A7 or CYP2S1 or CYP4F11 or CYP4Z1 or CYP4F12 or CYP4X1 or CYP4F8 or CYP2B6 or CYP2F1 or CYP2A13 or CYP2A7 or CYP2A6 or CYP3A7-CYP3A51P Closed in the default model.

36. MAR07962, EC 2.4.1.17
   estrone + UDP-glucuronate => estrone-glucuronide + UDP  (endoplasmic reticulum)
   Genes: UGT1A1 or UGT1A8 or UGT1A10

37. MAR07968, EC 1.1.1.62, 1.1.1.64
   estrone + H+ + NADH => estradiol-17beta + NAD+  (endoplasmic reticulum)
   Genes: HSD17B6 or HSD17B2 or HSD17B1 or HSD17B7 or HSD17B12 or HSD17B11 or HSD17B8

38. MAR07648, EC 2.4.1.17
   estradiol-17beta + UDP-glucuronate => estradiol-17beta 3-glucuronide + UDP  (endoplasmic reticulum)
   Genes: UGT2B10 or UGT2A3 or UGT2B28 or UGT3A1 or UGT2B4 or UGT1A6 or UGT3A2 or UGT2B7 or UGT2A1 or UGT2B15 or UGT2B17 or UGT2B11 or UGT1A5 or UGT1A9 or UGT1A1 or UGT1A8 or UGT1A10 or UGT1A3 or UGT1A7 or UGT1A4

39. ESTRr
   estradiol-17beta + H+ + NADPH + O2 => estriol + H2O + NADP+  (endoplasmic reticulum) Closed in the default model.

40. MAR07984, EC 2.4.1.17
   estriol + UDP-glucuronate => 16-glucuronide-estriol + UDP  (endoplasmic reticulum)
   Genes: UGT2B28 or UGT2B4 or UGT1A1 or UGT1A8 or UGT1A10

41. MAR02041, EC 1.1.1.62, 1.1.1.64
   estrone [endoplasmic reticulum] + H+ [cytosol] + NADPH [endoplasmic reticulum] => estradiol-17beta [endoplasmic reticulum] + NADP+ [endoplasmic reticulum]
   Genes: HSD17B6 or HSD17B2 or HSD17B1 or HSD17B7 or HSD17B12 or HSD17B11 or HSD17B8
   Evidence: PMID 19027824

42. Testicular 17-Beta-Hydroxysteroid Dehydrogenase, EC 1.1.1.62
   estrone + H+ + NADPH => estradiol-17beta + NADP+  (endoplasmic reticulum)
   Genes: HSD17B7
   Evidence: PMID 12732193

43. MAR07955, EC 1.1.1.239
   4-androstene-3,17-dione + H+ + NADH => NAD+ + testosterone  (endoplasmic reticulum)
   Genes: HSD17B6 or HSD17B2 or HSD17B8

44. MAR07941
   NADPH + 2 O2 + testosterone => estradiol-17beta + formate + 2 H2O + NADP+  (endoplasmic reticulum)
   Genes: CYP3A43 or CYP2D6 or CYP3A5 or CYP2C18 or CYP2E1 or CYP2J2 or CYP19A1 or CYP1B1 or CYP2C9 or CYP2C8 or CYP1A1 or CYP1A2 or CYP4B1 or CYP2U1 or CYP3A4 or CYP3A7 or CYP2S1 or CYP4F11 or CYP4Z1 or CYP4F12 or CYP4X1 or CYP4F8 or CYP2B6 or CYP2F1 or CYP2A13 or CYP2A7 or CYP2A6 or CYP3A7-CYP3A51P Closed in the default model.

45. MAR07957, EC 1.14.14.1
   H+ + NADPH + O2 + testosterone => 19-hydroxytestosterone + H2O + NADP+  (endoplasmic reticulum)
   Genes: CYP3A43 or CYP2D6 or CYP3A5 or CYP2C18 or CYP2E1 or CYP2J2 or CYP19A1 or CYP1B1 or CYP2C9 or CYP2C8 or CYP1A1 or CYP1A2 or CYP4B1 or CYP2U1 or CYP3A4 or CYP3A7 or CYP2C19 or CYP2S1 or CYP4F11 or CYP4Z1 or CYP4F12 or CYP4X1 or CYP4F8 or CYP2B6 or CYP2F1 or CYP2A13 or CYP2A7 or CYP2A6 or CYP3A7-CYP3A51P Closed in the default model.

46. MAR07958, EC 1.14.14.1
   H+ + NADPH + O2 + testosterone => 6beta-hydroxytestosterone + H2O + NADP+  (endoplasmic reticulum)
   Genes: CYP3A7 or CYP3A7-CYP3A51P Closed in the default model.

47. MAR07959, EC 2.4.1.17
   testosterone + UDP-glucuronate => testosterone glucuronide + UDP  (endoplasmic reticulum)
   Genes: UGT2B28 or UGT2B7 or UGT2B17 or UGT1A1 or UGT1A8 or UGT1A10

48. MAR07939, EC 5.3.3.1
   17alpha-hydroxypregnenolone + NAD+ => 17alpha-hydroxyprogesterone + H+ + NADH  (endoplasmic reticulum)
   Genes: HSD3B1 or HSD3B2 Closed in the default model.

49. MAR07928, EC 1.14.99.10
   17alpha-hydroxyprogesterone + H+ + NADPH + O2 => 11-deoxycortisol + H2O + NADP+  (endoplasmic reticulum)
   Genes: CYP21A2

50. MAR07938, EC 1.14.99.9
   17alpha-hydroxyprogesterone + H+ + NADPH + 0.5 O2 => 4-androstene-3,17-dione + acetaldehyde + H2O + NADP+  (endoplasmic reticulum)
   Genes: CYP17A1 Closed in the default model.

51. MAR07942, EC 1.1.1.146
   cortisone + H+ + NADPH <=> cortisol + NADP+  (endoplasmic reticulum)
   Genes: HSD11B1

52. MAR07943, EC 1.1.1.-
   cortisone + H+ + NADH <=> cortisol + NAD+  (endoplasmic reticulum)
   Genes: HSD11B2

53. RE2768R, EC 2.3.1.65
   cortisol + H+ + NADPH => 11beta-hydroxyandrost-4-ene-3,17-dione + acetaldehyde + H2O + NADP+  (endoplasmic reticulum)
   Genes: CYP17A1
   Evidence: PMID 10049998

54. MAR07945, EC 3.1.6.2
   estrone 3-sulfate + H2O => estrone + H+ + sulfate  (endoplasmic reticulum)
   Genes: STS

55. MAR07948, EC 3.1.6.2
   H2O + pregnenolone sulfate => H+ + pregnenolone + sulfate  (endoplasmic reticulum)
   Genes: STS

56. MAR07931, EC 5.3.3.1
   NAD+ + pregnenolone => H+ + NADH + progesterone  (endoplasmic reticulum)
   Genes: HSD3B1 or HSD3B2 Closed in the default model.

57. MAR07932, EC 1.14.99.10
   H+ + NADPH + O2 + progesterone => 11-deoxycorticosterone + H2O + NADP+  (endoplasmic reticulum)
   Genes: CYP21A2 Closed in the default model.

58. MAR07937, EC 1.14.99.9
   H+ + NADPH + O2 + progesterone => 17alpha-hydroxyprogesterone + H2O + NADP+  (endoplasmic reticulum)
   Genes: CYP17A1 Closed in the default model.

59. MAR07950, EC 3.1.6.2
   cholesterol-sulfate + H2O => cholesterol + H+ + sulfate  (endoplasmic reticulum)
   Genes: STS

60. MAR07952, EC 3.1.6.2
   dehydroepiandrosterone sulfate + H2O => dehydroepiandrosterone + H+ + sulfate  (endoplasmic reticulum)
   Genes: STS

61. MAR07965, EC 2.4.1.17
   androsterone + UDP-glucuronate => androsterone-glucuronide + UDP  (endoplasmic reticulum)
   Genes: UGT2B28 or UGT2B7 or UGT2B17 or UGT1A1 or UGT1A8 or UGT1A10

62. MAR07970, EC 1.1.1.270
   androsterone + H+ + NADPH + 1.5 O2 => 16alpha-hydroxydehydroepiandrosterone + 2 H2O + NADP+  (endoplasmic reticulum)
   Genes: HSD17B7

63. MAR07971, EC 5.3.3.1
   16alpha-hydroxydehydroepiandrosterone + H+ + NADH => 5alpha-androstane-3,17-dione + H2O + NAD+  (endoplasmic reticulum)
   Genes: HSD3B1 or HSD3B2 Closed in the default model.

64. MAR07972, EC 5.3.3.1
   16alpha-hydroxydehydroepiandrosterone + H+ + NADPH => 5alpha-androstane-3,17-dione + H2O + NADP+  (endoplasmic reticulum)
   Genes: HSD3B1 or HSD3B2 Closed in the default model.

65. MAR07973, EC 5.3.3.1
   17alpha-hydroxypregnenolone + NAD+ => 17alpha-hydroxyprogesterone + H+ + NADH  (cytosol)
   Genes: HSD3B1 or HSD3B2 Closed in the default model.

66. MAR01989, EC 1.14.15.4
   17alpha-hydroxyprogesterone + H+ + NADPH + O2 => 21-deoxycortisol + H2O + NADP+  (cytosol)
   Genes: CYP11B1 or CYP11B2 Closed in the default model.

67. MAR07974, EC 2.8.2.14
   5-alpha-dihydrotestosterone + PAPS => 5alpha-dihydrotestosterone-sulfate + H+ + PAP  (cytosol)
   Genes: SULT2A1 Closed in the default model.

68. MAR07978, EC 2.8.2.14
   PAPS + testosterone => H+ + PAP + testosterone sulfate  (cytosol)
   Genes: SULT2A1 Closed in the default model.

69. MAR07980, EC 2.4.1.17
   etiocholanolone + UDP-glucuronate => etiocholan-3alpha-ol-17-one 3-glucuronide + UDP  (endoplasmic reticulum)
   Genes: UGT1A1 or UGT1A8 or UGT1A10

70. MAR07987, EC 2.4.1.17
   5-alpha-dihydrotestosterone + UDP-glucuronate => 5alpha-dihydrotestosterone-glucuronide + UDP  (endoplasmic reticulum)
   Genes: UGT2B28 or UGT2B4 or UGT1A1 or UGT1A8 or UGT1A10

71. UDP-Glucuronosyltransferase 1-10 Precursor, Microsomal, EC 2.4.1.17
   bilirubin + UDP-glucuronate => bilirubin-monoglucuronoside + UDP  (endoplasmic reticulum)
   Genes: UGT1A8
   Evidence: PMID 7945246 Closed in the default model.

72. Hydroxylation of Androst-4-Ene-3, 17-Dione, EC 1.14.14.1
   4-androstene-3,17-dione + H+ + NADPH + O2 => H2O + NADP+ + 19-Hydroxyandrost-4-Ene-3,17-Dione  (cytosol)
   Genes: CYP2D6
   Evidence: PMID 21962087 Closed in the default model.

73. ESTR2r, EC 6.2.1.2
   16alpha-hydroxyestrone + H+ + NADH => estriol + NAD+  (endoplasmic reticulum) Closed in the default model.